One subsystem of The Consensus Genome-Scale Metabolic Model of Yeast (hongzhonglu/digital_cell_course), a genome-scale metabolic model of Saccharomyces cerevisiae S288C: 21 reactions and 5 genes.

1. B-ketoacyl-CoA reductase ((S)-3-hydroxytetradecanoyl-CoA), EC 1.1.1.330
   H+ + 3-oxotetradecanoyl-CoA + NADPH → NADP(+) + (S)-3-hydroxytetradecanoyl-CoA  (endoplasmic reticulum membrane)
   Genes: IFA38 [YBR159W]
   Evidence: PMID 22345606

2. B-ketoacyl-CoA reductase ((S)-3-hydroxypalmitoyl-CoA), EC 1.1.1.330
   H+ + 3-oxopalmitoyl-CoA + NADPH → NADP(+) + (S)-3-hydroxypalmitoyl-CoA  (endoplasmic reticulum membrane)
   Genes: IFA38 [YBR159W]
   Evidence: PMID 22345606

3. B-ketoacyl-CoA reductase (3-hydroxyoctadecanoyl-CoA), EC 1.1.1.330
   H+ + 3-oxooctadecanoyl-CoA + NADPH → NADP(+) + 3-hydroxyoctadecanoyl-CoA  (endoplasmic reticulum membrane)
   Genes: IFA38 [YBR159W]
   Evidence: PMID 22345606

4. trans-2-enoyl-CoA reductase (n-C14:0CoA), EC 1.3.1.93
   H+ + NADPH + trans-tetradec-2-enoyl-CoA → myristoyl-CoA + NADP(+)  (endoplasmic reticulum membrane)
   Genes: TSC13 [YDL015C]
   Evidence: PMID 22345606

5. trans-2-enoyl-CoA reductase (n-C16:0CoA), EC 1.3.1.93
   H+ + NADPH + trans-hexadec-2-enoyl-CoA → palmitoyl-CoA + NADP(+)  (endoplasmic reticulum membrane)
   Genes: TSC13 [YDL015C]
   Evidence: PMID 22345606

6. palmitoyl-CoA desaturase (n-C16:0CoA -> n-C16:1CoA), ER membrane, EC 1.14.19.1
   H+ + palmitoyl-CoA + oxygen + NADH → 2 H2O + palmitoleoyl-CoA(4-) + NAD  (endoplasmic reticulum membrane)
   Genes: OLE1 [YGL055W]
   Evidence: PMID 22345606

7. trans-2-enoyl-CoA reductase (n-C18:0CoA), EC 1.3.1.93
   H+ + NADPH + trans-octadec-2-enoyl-CoA → stearoyl-CoA + NADP(+)  (endoplasmic reticulum membrane)
   Genes: TSC13 [YDL015C]
   Evidence: PMID 22345606

8. elongase II or III (3-oxoicosanoyl-CoA), EC 2.3.1.199
   malonyl-CoA + H+ + stearoyl-CoA → carbon dioxide + coenzyme A + 3-oxoicosanoyl-CoA  (endoplasmic reticulum membrane)
   Genes: ELO2 [YCR034W] or ELO3 [YLR372W]
   Evidence: PMID 22345606

9. B-ketoacyl-CoA reductase (3-hydroxyicosanoyl-CoA), EC 1.1.1.330
   H+ + 3-oxoicosanoyl-CoA + NADPH → NADP(+) + 3-hydroxyicosanoyl-CoA  (endoplasmic reticulum membrane)
   Genes: IFA38 [YBR159W]
   Evidence: PMID 22345606

10. stearoyl-CoA desaturase (n-C18:0CoA -> n-C18:1CoA), ER membrane, EC 1.14.19.1
   H+ + stearoyl-CoA + oxygen + NADH → 2 H2O + NAD + oleoyl-CoA  (endoplasmic reticulum membrane)
   Genes: OLE1 [YGL055W]
   Evidence: PMID 22345606

11. trans-2-enoyl-CoA reductase (n-C20:0CoA), EC 1.3.1.93
   H+ + NADPH + trans-icos-2-enoyl-CoA → icosanoyl-CoA + NADP(+)  (endoplasmic reticulum membrane)
   Genes: TSC13 [YDL015C]
   Evidence: PMID 22345606

12. elongase II or III (3-oxodocosanoyl-CoA), EC 2.3.1.199
   malonyl-CoA + H+ + icosanoyl-CoA → carbon dioxide + coenzyme A + 3-oxodocosanoyl-CoA  (endoplasmic reticulum membrane)
   Genes: ELO2 [YCR034W] or ELO3 [YLR372W]
   Evidence: PMID 22345606

13. B-ketoacyl-CoA reductase (3-hydroxydocosanoyl-CoA), EC 1.1.1.330
   H+ + 3-oxodocosanoyl-CoA + NADPH → NADP(+) + 3-hydroxydocosanoyl-CoA  (endoplasmic reticulum membrane)
   Genes: IFA38 [YBR159W]
   Evidence: PMID 22345606

14. trans-2-enoyl-CoA reductase (n-C22:0CoA), EC 1.3.1.93
   H+ + NADPH + trans-docos-2-enoyl-CoA → docosanoyl-CoA + NADP(+)  (endoplasmic reticulum membrane)
   Genes: TSC13 [YDL015C]
   Evidence: PMID 22345606

15. elongase II or III (3-oxotetracosanoyl-CoA), EC 2.3.1.199
   malonyl-CoA + H+ + docosanoyl-CoA → carbon dioxide + coenzyme A + 3-oxotetracosanoyl-CoA  (endoplasmic reticulum membrane)
   Genes: ELO2 [YCR034W] or ELO3 [YLR372W]
   Evidence: PMID 22345606

16. B-ketoacyl-CoA reductase (3-hydroxytetracosanoyl-CoA), EC 1.1.1.330
   H+ + 3-oxotetracosanoyl-CoA + NADPH → NADP(+) + 3-hydroxytetracosanoyl-CoA  (endoplasmic reticulum membrane)
   Genes: IFA38 [YBR159W]
   Evidence: PMID 22345606
   Note: MetaNetX ID curated (PR #220)

17. trans-2-enoyl-CoA reductase (n-C24:0CoA), EC 1.3.1.93
   H+ + NADPH + trans-tetracos-2-enoyl-CoA → tetracosanoyl-CoA + NADP(+)  (endoplasmic reticulum membrane)
   Genes: TSC13 [YDL015C]
   Evidence: PMID 22345606

18. elongase III (3-oxohexacosanoyl-CoA), EC 2.3.1.199
   malonyl-CoA + H+ + tetracosanoyl-CoA → carbon dioxide + coenzyme A + 3-oxohexacosanoyl-CoA  (endoplasmic reticulum membrane)
   Genes: ELO3 [YLR372W]
   Evidence: PMID 22345606

19. B-ketoacyl-CoA reductase ((S)-3-hydroxyhexacosanoyl-CoA), EC 1.1.1.330
   H+ + 3-oxohexacosanoyl-CoA + NADPH → NADP(+) + (S)-3-hydroxyhexacosanoyl-CoA  (endoplasmic reticulum membrane)
   Genes: IFA38 [YBR159W]
   Evidence: PMID 22345606

20. trans-2-enoyl-CoA reductase (n-C26:0CoA), EC 1.3.1.93
   H+ + NADPH + trans-hexacos-2-enoyl-CoA → NADP(+) + hexacosanoyl-CoA  (endoplasmic reticulum membrane)
   Genes: TSC13 [YDL015C]
   Evidence: PMID 22345606

21. palmitoyl-CoA hydrolase, EC 3.1.2.-, 3.1.2.2
   H2O + trans-2,cis-9-octadecadienoyl-CoA → coenzyme A + H+ + (9Z,12Z)-octadecadienoate  (cytoplasm)
   Note: metabolites observed in metabolomics data (PR #156)

Subsystem: Biosynthesis of unsaturated fatty acids